One subsystem of 1437453.6 (emmamglass/ProbioticsAndWomensHealth), a genome-scale metabolic model of Streptomyces leeuwenhoekii: 9 reactions and 25 genes.
The model file names no subsystems; reactions are grouped by the subsystem or pathway that their identifiers have in BiGG, VMH, KEGG or MetaCyc, so a group may be only a fragment of its pathway.
The model names genes by KEGG entries, such as salr:FQU85_10030. These are probably homologs, not this organism's own genes.

1. L-ascorbate 6-phosphate lactonase, EC 3.1.1.-
   L-Ascorbate 6-phosphate + H2O <=> 3-keto-L-gulonate-6-phosphate  (cytosol)
   Genes: salr:FQU85_10030 or pbor:BSF38_01738 or pvo:PVOR_27080 or hma:rrnAC3033 or chit:FW415_18370

2. D-Glucuronolactone:NAD+ oxidoreductase, EC 1.2.1.3
   Glucurone + 2 H2O + NAD <=> D-Glucarate + NADH + 3 H+  (cytosol)
   Genes: sle:sle_27650 or nml:Namu_1348 or sle:sle_54100 or sma:SAVERM_2579 or sle:sle_32380 or hvo:HVO_B0371 or sle:sle_64720

3. D-Glucarate hydro-lyase, EC 4.2.1.40
   D-Glucarate <=> H2O + 5-Dehydro-4-deoxy-D-glucarate  (cytosol)
   Genes: sle:sle_46900 or sle:sle_06450

4. 5-Dehydro-4-deoxy-D-glucarate hydro-lyase (decarboxylating), EC 4.2.1.41
   5-Dehydro-4-deoxy-D-glucarate + H+ => H2O + CO2 + 2,5-Dioxopentanoate  (cytosol)
   Genes: sacg:FDZ84_27355 or sle:sle_06490 or sle:sle_52390

5. D-glucarate hydro-lyase, EC 4.2.1.40
   D-Glucarate <=> 2-Dehydro-3-deoxy-D-glucarate + H2O  (cytosol)
   Genes: sle:sle_46900 or sle:sle_06450

6. L-Gulono-1,4-Lactone:Oxygen 2-Oxidoreductase, EC 1.1.3.8
   L-Gulonolactone + O2 => L-xylo-Hexulonolactone + H2O2  (cytosol)
   Genes: riv:Riv7116_6302

7. rxn00449, EC 1.1.3.8
   L-Ascorbate + H+ <=> L-xylo-Hexulonolactone  (cytosol)
   Genes: riv:Riv7116_6302

8. L-Gulono-1,4-lactone lactonohydrolase, EC 3.1.1.17, 3.1.1.25
   H2O + L-Gulonolactone <=> Gulonate + H+  (cytosol)
   Genes: sle:sle_45020 or psl:Psta_4204 or luo:HHL09_09095 or ccz:CCALI_00358

9. L-Galactose:Nad+ 1-Oxidoreductase, EC 1.1.1.122, 1.1.1.316
   L-Galactose + NAD <=> L-Galactono-1,4-lactone + NADH + H+  (cytosol)
   Genes: bsau:DWV08_14490 or bri:FDF13_08190 or sle:sle_17780

Genes: salr:FQU85_10030, pbor:BSF38_01738, pvo:PVOR_27080, hma:rrnAC3033, chit:FW415_18370, sle:sle_27650, nml:Namu_1348, sle:sle_54100, sma:SAVERM_2579, sle:sle_32380, hvo:HVO_B0371, sle:sle_64720, sacg:FDZ84_27355, sle:sle_06490, sle:sle_52390, sle:sle_46900, sle:sle_06450, riv:Riv7116_6302, sle:sle_45020, psl:Psta_4204, luo:HHL09_09095, ccz:CCALI_00358, bsau:DWV08_14490, bri:FDF13_08190, sle:sle_17780

Subsystem: Ascorbate and aldarate metabolism